One subsystem of 423212.4 (emmamglass/PATHGENN), a genome-scale metabolic model of Legionella pneumophila 2300/99 Alcoy: 6 reactions and 5 genes.
The model file names no subsystems; reactions are grouped by the subsystem or pathway that their identifiers have in BiGG, VMH, KEGG or MetaCyc, so a group may be only a fragment of its pathway.
The model names genes by KEGG entries, such as lpa:lpa_01699. These are probably homologs, not this organism's own genes.

1. beta-D-Glucose 1-phosphate 1,6-phosphomutase, EC 5.4.2.6
   beta-D-Glucose 1-phosphate <-> beta-D-Glucose 6-phosphate  (cytosol)
   Genes: lpa:lpa_01699

2. D-Glucoside glucohydrolase, EC 3.2.1.21
   D-Glucoside + H2O <-> ROH + D-Glucose  (cytosol)
   Genes: lxy:O159_27230

3. Alpha,Alpha-Trehalase (Vacuolar), EC 3.2.1.28
   TRHL + H2O <-> 2 D-Glucose  (cytosol)
   Genes: lpa:lpa_02708

4. Cellobiose Glucohydrolase, EC 3.2.1.21
   CELB + H2O <-> 2 beta-D-Glucose  (cytosol)
   Genes: lxy:O159_27230

5. UDP glucuronic epimerase, EC 5.1.3.6
   UDPglucuronate <-> UDPgalacturonate  (cytosol)
   Genes: deo:CAY53_10930

6. 1,4-alpha-D-Glucan:orthophosphate alpha-D-glucosyltransferase, EC 2.4.1.1
   Amylose + Glucose-1-phosphate <-> Phosphate + Starch  (cytosol)
   Genes: vfl:AL536_14140

Genes: lpa:lpa_01699, lxy:O159_27230, deo:CAY53_10930, lpa:lpa_02708, vfl:AL536_14140

Subsystem: Starch and sucrose metabolism